Cardiolipin Biosynthesis CL(8:0/13:0/16:0/17:0) (SMP0305489)

Organism: Mus musculus
Category: Metabolite Pathway / Metabolic

Summary
Cardiolipin (CL) is an important component of the inner mitochondrial membrane where it constitutes about 20% of the total lipid composition. It is essential for the optimal function of numerous enzymes that are involved in mitochondrial energy metabolism (Wikipedia). Cardiolipin biosynthesis occurs mainly in the mitochondria, but there also exists an alternative synthesis route for CDP-diacylglycerol that takes place in the endoplasmic reticulum. This second route may supplement this pathway. All membrane-localized enzymes are coloured dark green in the image. First, dihydroxyacetone phosphate (or glycerone phosphate) from glycolysis is used by the cytosolic enzyme glycerol-3-phosphate dehydrogenase [NAD(+)] to synthesize sn-glycerol 3-phosphate. Second, the mitochondrial outer membrane enzyme glycerol-3-phosphate acyltransferase esterifies an acyl-group to the sn-1 position of sn-glycerol 3-phosphate to form 1-acyl-sn-glycerol 3-phosphate (lysophosphatidic acid or LPA). Third, the enzyme 1-acyl-sn-glycerol-3-phosphate acyltransferase converts LPA into phosphatidic acid (PA or 1,2-diacyl-sn-glycerol 3-phosphate) by esterifying an acyl-group to the sn-2 position of the glycerol backbone. PA is then transferred to the inner mitochondrial membrane to continue cardiolipin synthesis. Fourth, magnesium-dependent phosphatidate cytidylyltransferase catalyzes the conversion of PA into CDP-diacylglycerol. Fifth, CDP-diacylglycerol--glycerol-3-phosphate 3-phosphatidyltransferase synthesizes phosphatidylglycerophosphate (PGP). Sixth, phosphatidylglycerophosphatase and protein-tyrosine phosphatase dephosphorylates PGP to form phosphatidylglycerol (PG). Last, cardiolipin synthase catalyzes the synthesis of cardiolipin by transferring a phosphatidyl group from a second CDP-diacylglycerol to PG. It requires a divalent metal cation cofactor.

References
PMID 3027100, PMID 3755721, PMID 3015943, PMID 1721057, PMID 16682971, PMID 16141072